AGORA2 Acinetobacter baumannii NIPH 190: Drug metabolism
Organism: Acinetobacter baumannii NIPH 190
7 reactions and 4 genes.

1. Chloramphenicol Microbiota nitroreduction (CAP_NR)
   Chloramphenicol + proton + Nicotinamide adenine dinucleotide phosphate - reduced <=> Water + Nicotinamide adenine dinucleotide phosphate + Nitrosochloramphenicol  (cytosol)
   Genes: 1217640.3.1437.peg or 1217640.3.659.peg or 1217640.3.817.peg

2. Cytochrome Cbb3 oxidase (Ubiquinol), periplasmatic (CCOuqpp)
   4 proton [cytosol] + 0.5 O2 [cytosol] + Ubiquinol-8 [cytosol] => Water [cytosol] + 4 proton [periplasm] + Ubiquinone-8 [cytosol]

3. Clonazepam Microbiota nitroreduction (CZP_NR)
   Clonazepam + 3 proton + 3 Nicotinamide adenine dinucleotide phosphate - reduced <=> 7-Aminoclonazepam + 2 Water + 3 Nicotinamide adenine dinucleotide phosphate  (cytosol)
   Genes: 1217640.3.1437.peg or 1217640.3.659.peg or 1217640.3.817.peg

4. Cytosine Deaminase (5-Fluorocytosine) (FCSND)
   5-Fluorocytosine + Water + proton => 5-Fluorouracil + Ammonium  (cytosol)
   Genes: 1217640.3.2450.peg

5. H+/K+ Gastric/Non-Gastric P-ATPase And ABC ATPase, periplasmatic (HKtpp), EC 3.6.3.10, 3.6.3.12
   ATP [cytosol] + Water [cytosol] + potassium [periplasm] => ADP [cytosol] + proton [periplasm] + potassium [cytosol] + hydrogenphosphate [cytosol]

6. Nitrazepam Microbiota nitroreduction (NZP_NR)
   3 proton + 3 Nicotinamide adenine dinucleotide phosphate - reduced + Nitrazepam, Benzalin, Neozepam <=> 7-Amino Nitrozepam + 2 Water + 3 Nicotinamide adenine dinucleotide phosphate  (cytosol)
   Genes: 1217640.3.1437.peg or 1217640.3.659.peg or 1217640.3.817.peg

7. NAD(P) transhydrogenase, periplasmatic (THD2pp), EC 1.6.1.1
   2 proton [periplasm] + Nicotinamide adenine dinucleotide - reduced [cytosol] + Nicotinamide adenine dinucleotide phosphate [cytosol] => 2 proton [cytosol] + Nicotinamide adenine dinucleotide [cytosol] + Nicotinamide adenine dinucleotide phosphate - reduced [cytosol]